phaeogem Thalassiosira pseudonana, a genome-scale metabolic model of Thalassiosira pseudonana: subsystems with one or two reactions (part 2 of 8)

coumarins biosynthesis (engineered)
- 4-coumarate + CoA + ATP -> (E)-4-coumaroyl-CoA + AMP + diphosphate in the cytosol. 4-coumarate-coa ligase, encoded by (THAPSDRAFT_37819) or (THAPSDRAFT_262283).
- trans-caffeate + CoA + ATP -> (E)-caffeoyl-CoA + AMP + diphosphate in the cytosol. 4-coumarate-coa ligase, encoded by (THAPSDRAFT_37819) or (THAPSDRAFT_262283).

rosmarinic acid biosynthesis I
- 4-coumarate + CoA + ATP -> (E)-4-coumaroyl-CoA + AMP + diphosphate in the cytosol. 4-coumarate-coa ligase, encoded by (THAPSDRAFT_37819) or (THAPSDRAFT_262283).
- L-tyrosine + 2-oxoglutarate <-> 3-(4-hydroxyphenyl)pyruvate + L-glutamate in the cytosol. aspartate aminotransferase, encoded by (THAPSDRAFT_34647) or (THAPSDRAFT_12030) or (THAPSDRAFT_bd878) or (THAPS_269248) or (THAPSDRAFT_268594) or (THAPSDRAFT_31424) or (THAPSDRAFT_32485) or (THAPSDRAFT_2920) or (THAPSDRAFT_26560) or (THAPSDRAFT_31394).

flavonoid biosynthesis
- 4-coumarate + CoA + ATP -> (E)-4-coumaroyl-CoA + AMP + diphosphate in the cytosol. 4-coumarate-coa ligase, encoded by (THAPSDRAFT_37819) or (THAPSDRAFT_262283).
- naringenin chalcone -> (2S)-naringenin in the cytosol. Naringenin chalcone isomerase, encoded by (THAPS_6896 and THAPSDRAFT_1254) or (THAPSDRAFT_22689 and THAPSDRAFT_bd937) or (THAPSDRAFT_25062 and THAPSDRAFT_42545).

curcuminoid biosynthesis
- 4-coumarate + CoA + ATP -> (E)-4-coumaroyl-CoA + AMP + diphosphate in the cytosol. 4-coumarate-coa ligase, encoded by (THAPSDRAFT_37819) or (THAPSDRAFT_262283).

4-coumarate degradation (anaerobic)
- 4-coumarate + CoA + ATP -> (E)-4-coumaroyl-CoA + AMP + diphosphate in the cytosol. 4-coumarate-coa ligase, encoded by (THAPSDRAFT_37819) or (THAPSDRAFT_262283).

6-gingerol analog biosynthesis (engineered)
- 4-coumarate + CoA + ATP -> (E)-4-coumaroyl-CoA + AMP + diphosphate in the cytosol. 4-coumarate-coa ligase, encoded by (THAPSDRAFT_37819) or (THAPSDRAFT_262283).

umbelliferone biosynthesis
- 4-coumarate + CoA + ATP -> (E)-4-coumaroyl-CoA + AMP + diphosphate in the cytosol. 4-coumarate-coa ligase, encoded by (THAPSDRAFT_37819) or (THAPSDRAFT_262283).

4-coumarate degradation (aerobic)
- 4-coumarate + CoA + ATP -> (E)-4-coumaroyl-CoA + AMP + diphosphate in the cytosol. 4-coumarate-coa ligase, encoded by (THAPSDRAFT_37819) or (THAPSDRAFT_262283).

avenanthramide biosynthesis
- 4-coumarate + CoA + ATP -> (E)-4-coumaroyl-CoA + AMP + diphosphate in the cytosol. 4-coumarate-coa ligase, encoded by (THAPSDRAFT_37819) or (THAPSDRAFT_262283).

naringenin biosynthesis (engineered)
- 4-coumarate + CoA + ATP -> (E)-4-coumaroyl-CoA + AMP + diphosphate in the cytosol. 4-coumarate-coa ligase, encoded by (THAPSDRAFT_37819) or (THAPSDRAFT_262283).
- naringenin chalcone -> (2S)-naringenin in the cytosol. Naringenin chalcone isomerase, encoded by (THAPS_6896 and THAPSDRAFT_1254) or (THAPSDRAFT_22689 and THAPSDRAFT_bd937) or (THAPSDRAFT_25062 and THAPSDRAFT_42545).

succinate fermentation to butanoate
- succinate semialdehyde + NADH + H+ -> 4-hydroxybutanoate + NAD+ in the cytosol. 4-Hydroxybutanoate:NAD+ oxidoreductase, encoded by THAPSDRAFT_24928.
- acetate + butanoyl-CoA <-> butanoate + acetyl-CoA in the cytosol. propionate coa-transferase, encoded by THAPSDRAFT_174.

baumannoferrin biosynthesis
- H+ + L-2,4-diaminobutanoate -> propane-1,3-diamine + CO2 in the cytosol. L-2,4-diaminobutanoate carboxy-lyase, encoded by THAPSDRAFT_14772.

rhizobactin 1021 biosynthesis
- H+ + L-2,4-diaminobutanoate -> propane-1,3-diamine + CO2 in the cytosol. L-2,4-diaminobutanoate carboxy-lyase, encoded by THAPSDRAFT_14772.

ent-kaurene biosynthesis I
- (-)-ent-copalyl diphosphate -> diphosphate + ent-kaurene in the cytosol. ent-Copalyl-diphosphate diphosphate-lyase, encoded by THAPSDRAFT_34560.

ethylene biosynthesis I (plants)
- ATP + L-methionine + H2O -> S-adenosyl-L-methionine + phosphate + diphosphate in the cytosol. probable S-adenosylmethionine synthetase, encoded by (THAPSDRAFT_39946) or (THAPSDRAFT_21815) or (THAPSDRAFT_2555) or (THAPSDRAFT_8901) or (THAPSDRAFT_4064 and THAPSDRAFT_4068).
- S-adenosyl-L-methionine -> H+ + S-methyl-5'-thioadenosine + 1-aminocyclopropane-1-carboxylate in the cytosol. S-Adenosyl-L-methionine methylthioadenosine-lyase, encoded by THAPS_14417 and THAPSDRAFT_31551.

L-methionine salvage cycle II (plants)
- S-adenosyl-L-methionine -> H+ + S-methyl-5'-thioadenosine + 1-aminocyclopropane-1-carboxylate in the cytosol. S-Adenosyl-L-methionine methylthioadenosine-lyase, encoded by THAPS_14417 and THAPSDRAFT_31551.

cob(II)yrinate a,c-diamide biosynthesis I (early cobalt insertion)
- sirohydrochlorin + Co2+ -> cobalt-sirohydrochlorin + 2 H+ in the cytosol. sirohydrochlorin cobalt-lyase, encoded by THAPSDRAFT_24431 and THAPSDRAFT_24601.

2-amino-3-hydroxycyclopent-2-enone biosynthesis
- H+ + glycine + succinyl-CoA -> CoA + 5-aminolevulinate + CO2 in the cytosol. Succinyl-CoA:glycine C-succinyl-transferase(decarboxylating), encoded by (THAPSDRAFT_30913) or (THAPSDRAFT_268266) or (THAPSDRAFT_31216).

S-methyl-5'-thioadenosine degradation II
- S-methyl-5'-thioadenosine + phosphate -> adenine + S-methyl-5-thio-α-D-ribose 1-phosphate in the cytosol. 5'-Methylthioadenosine:orthophosphate, encoded by THAPSDRAFT_1649.

S-methyl-5'-thioadenosine degradation I
- S-methyl-5'-thioadenosine + H2O -> 5-(methylsulfanyl)-D-ribose + adenine in the cytosol. methylthioadenosine/S-adenosyl homocysteine nucleosidase, encoded by THAPSDRAFT_36459.
- ATP + 5-(methylsulfanyl)-D-ribose -> H+ + ADP + S-methyl-5-thio-α-D-ribose 1-phosphate in the cytosol. ATP:S5-methyl-5-thio-D-ribose 1-phosphotransferase, encoded by (THAPSDRAFT_35896 and THAPSDRAFT_21349) or (THAPSDRAFT_21349) or (THAPSDRAFT_35896).

PWY-8140
- L-serine <-> D-serine in the cytosol. L-2-Amino-3-hydroxypropionic acid racemase, encoded by (THAPSDRAFT_14147) or (THAPSDRAFT_25203) or (THAPSDRAFT_6299).

vancomycin resistance II
- L-serine <-> D-serine in the cytosol. L-2-Amino-3-hydroxypropionic acid racemase, encoded by (THAPSDRAFT_14147) or (THAPSDRAFT_25203) or (THAPSDRAFT_6299).

S-methyl-5-thio-alpha-D-ribose 1-phosphate degradation III
- S-methyl-5-thio-α-D-ribose 1-phosphate <-> S-methyl-5-thio-D-ribulose 1-phosphate in the cytosol. 5-Methylthio-5-deoxy-D-ribose-1-phosphate ketol-isomerase, encoded by (THAPSDRAFT_35896 and THAPSDRAFT_21349) or (THAPSDRAFT_21349) or (THAPSDRAFT_35896).

S-methyl-5-thio-alpha-D-ribose 1-phosphate degradation II
- S-methyl-5-thio-α-D-ribose 1-phosphate <-> S-methyl-5-thio-D-ribulose 1-phosphate in the cytosol. 5-Methylthio-5-deoxy-D-ribose-1-phosphate ketol-isomerase, encoded by (THAPSDRAFT_35896 and THAPSDRAFT_21349) or (THAPSDRAFT_21349) or (THAPSDRAFT_35896).

UDP-N-acetylmuramoyl-pentapeptide biosynthesis II (lysine-containing)
- UDP-N-acetyl-α-D-muramoyl-L-alanyl-γ-D-glutamyl-L-lysine + D-alanyl-D-alanine + ATP -> H+ + UDP-N-acetyl-α-D-muramoyl-L-alanyl-γ-D-glutamyl-L-lysyl-D-alanyl-D-alanine + phosphate + ADP in the cytosol. UDP-N-acetylmuramoyl-L-alanyl-D-glutamyl-L-lysine:alanyl-D-alanine, encoded by THAPSDRAFT_262099.
- UDP-N-acetyl-α-D-glucosamine + phosphoenolpyruvate -> UDP-N-acetyl-α-D-glucosamine-enolpyruvate + phosphate in the cytosol. Phosphoenolpyruvate:UDP-N-acetyl-D-glucosamine, encoded by (THAPSDRAFT_972) or (THAPSDRAFT_17966).

superpathway of glycolysis and the Entner-Doudoroff pathway
- D-glucopyranose 6-phosphate + NADP+ -> 6-phospho D-glucono-1,5-lactone + NADPH + H+ in the cytosol. glucose-6-phosphate 1-dehydrogenase, encoded by (THAPSDRAFT_36419) or (THAPSDRAFT_34514) or (THAPSDRAFT_35186) or (THAPSDRAFT_5080).
- 6-phospho D-glucono-1,5-lactone + H2O -> H+ + D-gluconate 6-phosphate in the cytosol. 6-Phospho-D-glucono-1,5-lactone lactonohydrolase, encoded by (THAPSDRAFT_5080) or (THAPSDRAFT_21374) or (THAPSDRAFT_34514) or (THAPSDRAFT_25656).

8-amino-7-oxononanoate biosynthesis III
- H+ + pimeloyl-CoA + L-alanine -> CO2 + CoA + (8S)-8-amino-7-oxononanoate in the cytosol. oxononanoate synthase, encoded by (THAPSDRAFT_262514) or (THAPSDRAFT_262610) or (THAPSDRAFT_31216) or (THAPSDRAFT_268266) or (THAPSDRAFT_23150).

PWY-8328
- CoA + acetate + ATP <-> acetyl-CoA + diphosphate + AMP in the cytosol. acetyl-coenzyme a synthetase, encoded by (THAPSDRAFT_34187) or (THAPSDRAFT_270246) or (THAPSDRAFT_13156) or (THAPSDRAFT_25572).

cis-genanyl-CoA degradation
- CoA + acetate + ATP <-> acetyl-CoA + diphosphate + AMP in the cytosol. acetyl-coenzyme a synthetase, encoded by (THAPSDRAFT_34187) or (THAPSDRAFT_270246) or (THAPSDRAFT_13156) or (THAPSDRAFT_25572).

ethanol degradation III
- acetaldehyde + H2O + NAD+ -> acetate + NADH + 2 H+ in the cytosol. aldehyde dehydrogenase, encoded by (THAPSDRAFT_21238) or (THAPS_35420) or (THAPSDRAFT_268550) or (THAPS_38066) or (THAPSDRAFT_24233) or (THAPSDRAFT_34368) or (THAPSDRAFT_32789) or (THAPS_263111).
- CoA + acetate + ATP <-> acetyl-CoA + diphosphate + AMP in the cytosol. acetyl-coenzyme a synthetase, encoded by (THAPSDRAFT_34187) or (THAPSDRAFT_270246) or (THAPSDRAFT_13156) or (THAPSDRAFT_25572).

acetate conversion to acetyl-CoA
- CoA + acetate + ATP <-> acetyl-CoA + diphosphate + AMP in the cytosol. acetyl-coenzyme a synthetase, encoded by (THAPSDRAFT_34187) or (THAPSDRAFT_270246) or (THAPSDRAFT_13156) or (THAPSDRAFT_25572).

pyruvate fermentation to (R)-acetoin II
- H+ + 2 pyruvate -> (S)-2-acetolactate + CO2 in the cytosol. (S)-2-acetolactate pyruvate-lyase (carboxylating), encoded by THAPSDRAFT_23175.

pyruvate fermentation to (R)-acetoin I
- H+ + 2 pyruvate -> (S)-2-acetolactate + CO2 in the cytosol. (S)-2-acetolactate pyruvate-lyase (carboxylating), encoded by THAPSDRAFT_23175.
- (S)-2-acetolactate + an oxidized electron carrier + H+ -> diacetyl + CO2 + a reduced two electron carrier in the cytosol. RXN-6081, no gene assigned.

pyruvate fermentation to (S)-acetoin
- H+ + 2 pyruvate -> (S)-2-acetolactate + CO2 in the cytosol. (S)-2-acetolactate pyruvate-lyase (carboxylating), encoded by THAPSDRAFT_23175.
- (S)-2-acetolactate + an oxidized electron carrier + H+ -> diacetyl + CO2 + a reduced two electron carrier in the cytosol. RXN-6081, no gene assigned.

acetoacetate degradation (to acetyl CoA)
- 2 acetyl-CoA <-> acetoacetyl-CoA + CoA in the cytosol. 3-ketoacyl-coa thiolase, encoded by (THAPSDRAFT_34809) or (THAPSDRAFT_36742) or (THAPSDRAFT_28651) or (THAPSDRAFT_3627) or (THAPSDRAFT_26365).

glutaryl-CoA degradation
- 2 acetyl-CoA <-> acetoacetyl-CoA + CoA in the cytosol. 3-ketoacyl-coa thiolase, encoded by (THAPSDRAFT_34809) or (THAPSDRAFT_36742) or (THAPSDRAFT_28651) or (THAPSDRAFT_3627) or (THAPSDRAFT_26365).
- (S)-3-hydroxybutanoyl-CoA + NAD+ <-> acetoacetyl-CoA + NADH + H+ in the cytosol. (S)-3-Hydroxybutanoyl-CoA:NAD+ oxidoreductase, encoded by (THAPSDRAFT_2669) or (THAPSDRAFT_268338) or (THAPSDRAFT_974) or (THAPSDRAFT_26365) or (THAPSDRAFT_3627) or (THAPSDRAFT_11182) or (THAPSDRAFT_32880) or (THAPSDRAFT_264862) or (THAPSDRAFT_264109) or (THAPS_263178).

polyhydroxybutanoate biosynthesis
- 2 acetyl-CoA <-> acetoacetyl-CoA + CoA in the cytosol. 3-ketoacyl-coa thiolase, encoded by (THAPSDRAFT_34809) or (THAPSDRAFT_36742) or (THAPSDRAFT_28651) or (THAPSDRAFT_3627) or (THAPSDRAFT_26365).

pyruvate fermentation to butanol II (engineered)
- 2 acetyl-CoA <-> acetoacetyl-CoA + CoA in the cytosol. 3-ketoacyl-coa thiolase, encoded by (THAPSDRAFT_34809) or (THAPSDRAFT_36742) or (THAPSDRAFT_28651) or (THAPSDRAFT_3627) or (THAPSDRAFT_26365).
- (S)-3-hydroxybutanoyl-CoA + NAD+ <-> acetoacetyl-CoA + NADH + H+ in the cytosol. (S)-3-Hydroxybutanoyl-CoA:NAD+ oxidoreductase, encoded by (THAPSDRAFT_2669) or (THAPSDRAFT_268338) or (THAPSDRAFT_974) or (THAPSDRAFT_26365) or (THAPSDRAFT_3627) or (THAPSDRAFT_11182) or (THAPSDRAFT_32880) or (THAPSDRAFT_264862) or (THAPSDRAFT_264109) or (THAPS_263178).

2-methylpropene degradation
- 2 acetyl-CoA <-> acetoacetyl-CoA + CoA in the cytosol. 3-ketoacyl-coa thiolase, encoded by (THAPSDRAFT_34809) or (THAPSDRAFT_36742) or (THAPSDRAFT_28651) or (THAPSDRAFT_3627) or (THAPSDRAFT_26365).
- (S)-3-hydroxybutanoyl-CoA + NAD+ <-> acetoacetyl-CoA + NADH + H+ in the cytosol. (S)-3-Hydroxybutanoyl-CoA:NAD+ oxidoreductase, encoded by (THAPSDRAFT_2669) or (THAPSDRAFT_268338) or (THAPSDRAFT_974) or (THAPSDRAFT_26365) or (THAPSDRAFT_3627) or (THAPSDRAFT_11182) or (THAPSDRAFT_32880) or (THAPSDRAFT_264862) or (THAPSDRAFT_264109) or (THAPS_263178).

(R)- and (S)-3-hydroxybutanoate biosynthesis (engineered)
- 2 acetyl-CoA <-> acetoacetyl-CoA + CoA in the cytosol. 3-ketoacyl-coa thiolase, encoded by (THAPSDRAFT_34809) or (THAPSDRAFT_36742) or (THAPSDRAFT_28651) or (THAPSDRAFT_3627) or (THAPSDRAFT_26365).
- (S)-3-hydroxybutanoyl-CoA + NAD+ <-> acetoacetyl-CoA + NADH + H+ in the cytosol. (S)-3-Hydroxybutanoyl-CoA:NAD+ oxidoreductase, encoded by (THAPSDRAFT_2669) or (THAPSDRAFT_268338) or (THAPSDRAFT_974) or (THAPSDRAFT_26365) or (THAPSDRAFT_3627) or (THAPSDRAFT_11182) or (THAPSDRAFT_32880) or (THAPSDRAFT_264862) or (THAPSDRAFT_264109) or (THAPS_263178).

crotonate fermentation (to acetate and cyclohexane carboxylate)
- 2 acetyl-CoA <-> acetoacetyl-CoA + CoA in the cytosol. 3-ketoacyl-coa thiolase, encoded by (THAPSDRAFT_34809) or (THAPSDRAFT_36742) or (THAPSDRAFT_28651) or (THAPSDRAFT_3627) or (THAPSDRAFT_26365).
- (S)-3-hydroxybutanoyl-CoA + NAD+ <-> acetoacetyl-CoA + NADH + H+ in the cytosol. (S)-3-Hydroxybutanoyl-CoA:NAD+ oxidoreductase, encoded by (THAPSDRAFT_2669) or (THAPSDRAFT_268338) or (THAPSDRAFT_974) or (THAPSDRAFT_26365) or (THAPSDRAFT_3627) or (THAPSDRAFT_11182) or (THAPSDRAFT_32880) or (THAPSDRAFT_264862) or (THAPSDRAFT_264109) or (THAPS_263178).

isopropanol biosynthesis (engineered)
- pyruvate + CoA + 2 an oxidized ferredoxin [iron-sulfur] cluster <-> acetyl-CoA + CO2 + 2 a reduced ferredoxin [iron-sulfur] cluster + H+ in the cytosol. pyruvate oxidoreductase, encoded by THAPSDRAFT_31316 and THAPSDRAFT_260841.
- 2 acetyl-CoA <-> acetoacetyl-CoA + CoA in the cytosol. 3-ketoacyl-coa thiolase, encoded by (THAPSDRAFT_34809) or (THAPSDRAFT_36742) or (THAPSDRAFT_28651) or (THAPSDRAFT_3627) or (THAPSDRAFT_26365).

pyruvate fermentation to acetone
- pyruvate + CoA + 2 an oxidized ferredoxin [iron-sulfur] cluster <-> acetyl-CoA + CO2 + 2 a reduced ferredoxin [iron-sulfur] cluster + H+ in the cytosol. pyruvate oxidoreductase, encoded by THAPSDRAFT_31316 and THAPSDRAFT_260841.
- 2 acetyl-CoA <-> acetoacetyl-CoA + CoA in the cytosol. 3-ketoacyl-coa thiolase, encoded by (THAPSDRAFT_34809) or (THAPSDRAFT_36742) or (THAPSDRAFT_28651) or (THAPSDRAFT_3627) or (THAPSDRAFT_26365).

methyl tert-butyl ether degradation
- 2 acetyl-CoA <-> acetoacetyl-CoA + CoA in the cytosol. 3-ketoacyl-coa thiolase, encoded by (THAPSDRAFT_34809) or (THAPSDRAFT_36742) or (THAPSDRAFT_28651) or (THAPSDRAFT_3627) or (THAPSDRAFT_26365).
- (S)-3-hydroxybutanoyl-CoA + NAD+ <-> acetoacetyl-CoA + NADH + H+ in the cytosol. (S)-3-Hydroxybutanoyl-CoA:NAD+ oxidoreductase, encoded by (THAPSDRAFT_2669) or (THAPSDRAFT_268338) or (THAPSDRAFT_974) or (THAPSDRAFT_26365) or (THAPSDRAFT_3627) or (THAPSDRAFT_11182) or (THAPSDRAFT_32880) or (THAPSDRAFT_264862) or (THAPSDRAFT_264109) or (THAPS_263178).

L-lysine fermentation to acetate and butanoate
- 2 acetyl-CoA <-> acetoacetyl-CoA + CoA in the cytosol. 3-ketoacyl-coa thiolase, encoded by (THAPSDRAFT_34809) or (THAPSDRAFT_36742) or (THAPSDRAFT_28651) or (THAPSDRAFT_3627) or (THAPSDRAFT_26365).
- phosphate + acetyl-CoA <-> acetyl phosphate + CoA in the cytosol. Acetyl-CoA:orthophosphate acetyltransferase, encoded by THAPSDRAFT_5687 and THAPSDRAFT_21434.

fatty acid biosynthesis initiation (type I)
- ATP + acetyl-CoA + hydrogencarbonate -> ADP + phosphate + malonyl-CoA + H+ in the cytosol. acetyl-coa carboxylase, encoded by (THAPSDRAFT_bd2088) or (THAPSDRAFT_12234) or (THAPS_6770) or (THAPSDRAFT_34594 and THAPS_38171) or (THAPSDRAFT_264728).

jadomycin biosynthesis
- ATP + acetyl-CoA + hydrogencarbonate -> ADP + phosphate + malonyl-CoA + H+ in the cytosol. acetyl-coa carboxylase, encoded by (THAPSDRAFT_bd2088) or (THAPSDRAFT_12234) or (THAPS_6770) or (THAPSDRAFT_34594 and THAPS_38171) or (THAPSDRAFT_264728).

orcinol degradation
- acetylpyruvate + H2O -> acetate + pyruvate + H+ in the cytosol. Acetylpyruvate acetylhydrolase, encoded by THAPS_6996.

phosphate acquisition
- H2O + a phosphate monoester -> an alcohol + phosphate in the cytosol. ACID-PHOSPHATASE-RXN, encoded by (THAPSDRAFT_34635) or (THAPSDRAFT_17310 and THAPSDRAFT_17193) or (THAPSDRAFT_268671) or (THAPSDRAFT_1626) or (THAPSDRAFT_7917) or (THAPSDRAFT_20708) or (THAPSDRAFT_261694) or (THAPSDRAFT_17310 and THAPSDRAFT_11147 and THAPSDRAFT_17193) or (THAPSDRAFT_25019) or (THAPSDRAFT_11637) or (THAPSDRAFT_9168).

L-cysteine biosynthesis I
- L-serine + acetyl-CoA -> O-acetyl-L-serine + CoA in the cytosol. serine acetyltransferase, encoded by (THAPSDRAFT_31984) or (THAPSDRAFT_270332) or (THAPSDRAFT_22401) or (THAPSDRAFT_16842).
- O-acetyl-L-serine + hydrogen sulfide -> L-cysteine + acetate + H+ in the cytosol. cysteine synthase, encoded by (THAPSDRAFT_270338) or (THAPSDRAFT_268145) or (THAPSDRAFT_38294) or (THAPSDRAFT_267987 and THAPSDRAFT_1247).

alkane biosynthesis I
- a long-chain fatty acid + a soluble [acyl-carrier protein] + ATP -> a long-chain fatty acyl-[acyl-carrier protein] + AMP + diphosphate in the cytosol. acyl-ACP synthetase, encoded by THAPSDRAFT_270334 and THAPS_263105.
- dioxygen + 2 NADPH + H+ + a long-chain fatty aldehyde -> a long-chain alkane + formate + H2O + 2 NADP+ in the cytosol. RXN-13262, encoded by THAPSDRAFT_20593.

mycobactin biosynthesis
- a long-chain fatty acid + a soluble [acyl-carrier protein] + ATP -> a long-chain fatty acyl-[acyl-carrier protein] + AMP + diphosphate in the cytosol. acyl-ACP synthetase, encoded by THAPSDRAFT_270334 and THAPS_263105.
- an [MbtD non-ribosomal peptide synthase] + malonyl-CoA -> CoA + a malonyl-[MbtD non-ribosomal peptide synthase] in the cytosol. malonyl coa-acyl carrier protein transacylase, encoded by THAPSDRAFT_5219.

4-aminobenzoate biosynthesis
- chorismate + L-glutamine -> 4-amino-4-deoxychorismate + L-glutamate in the cytosol. chorismate:L-glutamine aminotransferase, encoded by THAPSDRAFT_261908.
- 4-amino-4-deoxychorismate -> H+ + 4-aminobenzoate + pyruvate in the cytosol. 4-amino-4-deoxychorismate pyruvate-lyase, encoded by THAPSDRAFT_261908.

4-aminobenzoate biosynthesis II
- 4-amino-4-deoxychorismate -> H+ + 4-aminobenzoate + pyruvate in the cytosol. 4-amino-4-deoxychorismate pyruvate-lyase, encoded by THAPSDRAFT_261908.

adenine and adenosine salvage V
- adenosine + H2O + H+ -> inosine + ammonium in the cytosol. adenosine deaminase, encoded by (THAPSDRAFT_268551) or (THAPSDRAFT_23048) or (THAPSDRAFT_269763) or (THAPSDRAFT_34714) or (THAPSDRAFT_21439) or (THAPS_23371) or (THAPS_42740) or (THAPS_23371 and THAPSDRAFT_37724) or (THAPSDRAFT_37724).
- adenosine + phosphate <-> adenine + α-D-ribose-1-phosphate in the cytosol. probable purine-nucleoside phosphorylase, encoded by THAPSDRAFT_29547.

adenine and adenosine salvage VI
- adenosine + ATP -> H+ + AMP + ADP in the cytosol. adenosine kinase, encoded by THAPSDRAFT_644.

L-methionine degradation I (to L-homocysteine)
- S-adenosyl-L-homocysteine + H2O -> L-homocysteine + adenosine in the cytosol. S-Adenosyl-L-homocysteine hydrolase, encoded by THAPSDRAFT_28496 and THAPSDRAFT_5954.
- ATP + L-methionine + H2O -> S-adenosyl-L-methionine + phosphate + diphosphate in the cytosol. probable S-adenosylmethionine synthetase, encoded by (THAPSDRAFT_39946) or (THAPSDRAFT_21815) or (THAPSDRAFT_2555) or (THAPSDRAFT_8901) or (THAPSDRAFT_4064 and THAPSDRAFT_4068).

autoinducer AI-2 biosynthesis I
- S-adenosyl-L-homocysteine + H2O -> S-ribosyl-L-homocysteine + adenine in the cytosol. methylthioadenosine/S-adenosyl homocysteine nucleosidase, encoded by THAPSDRAFT_36459.

autoinducer AI-2 biosynthesis II (Vibrio)
- S-adenosyl-L-homocysteine + H2O -> S-ribosyl-L-homocysteine + adenine in the cytosol. methylthioadenosine/S-adenosyl homocysteine nucleosidase, encoded by THAPSDRAFT_36459.

adenine and adenosine salvage I
- adenosine + phosphate <-> adenine + α-D-ribose-1-phosphate in the cytosol. probable purine-nucleoside phosphorylase, encoded by THAPSDRAFT_29547.
- adenine + 5-phospho-α-D-ribose 1-diphosphate -> AMP + diphosphate in the cytosol. probable adenine phosphoribosyltransferase, encoded by (THAPS_18954) or (THAPSDRAFT_269004).

adenine and adenosine salvage II
- adenine + 5-phospho-α-D-ribose 1-diphosphate -> AMP + diphosphate in the cytosol. probable adenine phosphoribosyltransferase, encoded by (THAPS_18954) or (THAPSDRAFT_269004).

sulfate activation for sulfonation
- ATP + H+ + sulfate <-> adenosine 5'-phosphosulfate + diphosphate in the cytosol. ATP sulfurylase, encoded by (THAPSDRAFT_225) or (THAPSDRAFT_1326) or (THAPSDRAFT_6114) or (THAPSDRAFT_269714) or (THAPSDRAFT_35055).
- adenosine 5'-phosphosulfate + ATP -> H+ + 3'-phosphoadenylyl-sulfate + ADP in the cytosol. ATP sulfurylase, encoded by (THAPSDRAFT_6114) or (THAPSDRAFT_225) or (THAPSDRAFT_11966 and THAPSDRAFT_8327) or (THAPSDRAFT_269714) or (THAPSDRAFT_35055).

adenosine deoxyribonucleotides de novo biosynthesis
- ADP + a reduced thioredoxin -> dADP + an oxidized thioredoxin + H2O in the cytosol. ADP reductase, encoded by (THAPSDRAFT_33670) or (THAPSDRAFT_32555 and THAPSDRAFT_8522) or (THAPSDRAFT_370) or (THAPSDRAFT_268807) or (THAPSDRAFT_33019).
- ATP + dADP -> ADP + dATP in the cytosol. nucleoside diphosphate kinase, encoded by (THAPSDRAFT_3779) or (THAPSDRAFT_28487) or (THAPSDRAFT_31091) or (THAPSDRAFT_261771) or (THAPSDRAFT_370) or (THAPSDRAFT_12070) or (THAPSDRAFT_2946) or (THAPSDRAFT_6290) or (THAPSDRAFT_18662 and THAPSDRAFT_18076) or (THAPSDRAFT_9511) or (THAPSDRAFT_268807) or (THAPSDRAFT_2441).

L-threonine degradation II
- glycine + acetyl-CoA <-> L-2-amino-3-oxobutanoate + CoA in the cytosol. Succinyl-CoA:glycine C-succinyl-transferase(decarboxylating), encoded by THAPSDRAFT_268266.

glycine biosynthesis III
- glyoxylate + L-alanine <-> glycine + pyruvate in the cytosol. alanine:glyoxylate aminotransferase, encoded by (THAPSDRAFT_412 and THAPS_35402) or (THAPSDRAFT_2775).

L-alanine degradation III
- 2-oxoglutarate + L-alanine <-> L-glutamate + pyruvate in the cytosol. alanine aminotransferase, encoded by THAPSDRAFT_412 and THAPS_35402.

L-alanine biosynthesis II
- 2-oxoglutarate + L-alanine <-> L-glutamate + pyruvate in the cytosol. alanine aminotransferase, encoded by THAPSDRAFT_412 and THAPS_35402.

PWY-8189
- 2-oxoglutarate + L-alanine <-> L-glutamate + pyruvate in the cytosol. alanine aminotransferase, encoded by THAPSDRAFT_412 and THAPS_35402.
- pyruvate + CoA + 2 an oxidized ferredoxin [iron-sulfur] cluster <-> acetyl-CoA + CO2 + 2 a reduced ferredoxin [iron-sulfur] cluster + H+ in the cytosol. pyruvate oxidoreductase, encoded by THAPSDRAFT_31316 and THAPSDRAFT_260841.

PWY-8188
- 2-oxoglutarate + L-alanine <-> L-glutamate + pyruvate in the cytosol. alanine aminotransferase, encoded by THAPSDRAFT_412 and THAPS_35402.
- (R)-lactate + NAD+ <-> pyruvate + NADH + H+ in the cytosol. D-lactate dehydrogenase, encoded by (THAPSDRAFT_35764) or (THAPSDRAFT_33104) or (THAPSDRAFT_268453).

L-alanine degradation IV
- NAD+ + L-alanine + H2O <-> pyruvate + ammonium + NADH + H+ in the cytosol. L-Alanine:NAD+ oxidoreductase (deaminating), encoded by THAPSDRAFT_260953.

PWY-8072
- L-alanine <-> D-alanine in the cytosol. alanine racemase, encoded by THAPSDRAFT_262099.

ansatrienin biosynthesis
- L-alanine <-> D-alanine in the cytosol. alanine racemase, encoded by THAPSDRAFT_262099.

L-alanine degradation I
- L-alanine <-> D-alanine in the cytosol. alanine racemase, encoded by THAPSDRAFT_262099.

pyruvate fermentation to ethanol II
- ethanol + NAD+ <-> acetaldehyde + NADH + H+ in the cytosol. probable alcohol dehydrogenase, encoded by (THAPSDRAFT_268548 and THAPSDRAFT_26523) or (THAPSDRAFT_30981) or (THAPSDRAFT_263350) or (THAPSDRAFT_24928) or (THAPSDRAFT_261172) or (THAPSDRAFT_26523) or (THAPSDRAFT_268548) or (THAPSDRAFT_1394).

pyruvate fermentation to ethanol I
- ethanol + NAD+ <-> acetaldehyde + NADH + H+ in the cytosol. probable alcohol dehydrogenase, encoded by (THAPSDRAFT_268548 and THAPSDRAFT_26523) or (THAPSDRAFT_30981) or (THAPSDRAFT_263350) or (THAPSDRAFT_24928) or (THAPSDRAFT_261172) or (THAPSDRAFT_26523) or (THAPSDRAFT_268548) or (THAPSDRAFT_1394).
- formate + acetyl-CoA <-> pyruvate + CoA in the cytosol. pyruvate formate-lyase, encoded by (THAPSDRAFT_38597 and THAPSDRAFT_38760 and THAPSDRAFT_36702 and THAPSDRAFT_36689) or (THAPSDRAFT_263834) or (THAPSDRAFT_263830).

acetylene degradation
- ethanol + NAD+ <-> acetaldehyde + NADH + H+ in the cytosol. probable alcohol dehydrogenase, encoded by (THAPSDRAFT_268548 and THAPSDRAFT_26523) or (THAPSDRAFT_30981) or (THAPSDRAFT_263350) or (THAPSDRAFT_24928) or (THAPSDRAFT_261172) or (THAPSDRAFT_26523) or (THAPSDRAFT_268548) or (THAPSDRAFT_1394).
- phosphate + acetyl-CoA <-> acetyl phosphate + CoA in the cytosol. Acetyl-CoA:orthophosphate acetyltransferase, encoded by THAPSDRAFT_5687 and THAPSDRAFT_21434.

pyruvate fermentation to ethanol III
- ethanol + NAD+ <-> acetaldehyde + NADH + H+ in the cytosol. probable alcohol dehydrogenase, encoded by (THAPSDRAFT_268548 and THAPSDRAFT_26523) or (THAPSDRAFT_30981) or (THAPSDRAFT_263350) or (THAPSDRAFT_24928) or (THAPSDRAFT_261172) or (THAPSDRAFT_26523) or (THAPSDRAFT_268548) or (THAPSDRAFT_1394).
- pyruvate + CoA + 2 an oxidized ferredoxin [iron-sulfur] cluster <-> acetyl-CoA + CO2 + 2 a reduced ferredoxin [iron-sulfur] cluster + H+ in the cytosol. pyruvate oxidoreductase, encoded by THAPSDRAFT_31316 and THAPSDRAFT_260841.

ethanolamine utilization
- ethanol + NAD+ <-> acetaldehyde + NADH + H+ in the cytosol. probable alcohol dehydrogenase, encoded by (THAPSDRAFT_268548 and THAPSDRAFT_26523) or (THAPSDRAFT_30981) or (THAPSDRAFT_263350) or (THAPSDRAFT_24928) or (THAPSDRAFT_261172) or (THAPSDRAFT_26523) or (THAPSDRAFT_268548) or (THAPSDRAFT_1394).
- phosphate + acetyl-CoA <-> acetyl phosphate + CoA in the cytosol. Acetyl-CoA:orthophosphate acetyltransferase, encoded by THAPSDRAFT_5687 and THAPSDRAFT_21434.

ethanol degradation I
- ethanol + NAD+ <-> acetaldehyde + NADH + H+ in the cytosol. probable alcohol dehydrogenase, encoded by (THAPSDRAFT_268548 and THAPSDRAFT_26523) or (THAPSDRAFT_30981) or (THAPSDRAFT_263350) or (THAPSDRAFT_24928) or (THAPSDRAFT_261172) or (THAPSDRAFT_26523) or (THAPSDRAFT_268548) or (THAPSDRAFT_1394).

acetaldehyde biosynthesis I
- ethanol + NAD+ <-> acetaldehyde + NADH + H+ in the cytosol. probable alcohol dehydrogenase, encoded by (THAPSDRAFT_268548 and THAPSDRAFT_26523) or (THAPSDRAFT_30981) or (THAPSDRAFT_263350) or (THAPSDRAFT_24928) or (THAPSDRAFT_261172) or (THAPSDRAFT_26523) or (THAPSDRAFT_268548) or (THAPSDRAFT_1394).

trehalose degradation VI (periplasmic)
- α,α-trehalose + H2O -> β-D-glucopyranose + α-D-glucopyranose in the cytosol. alpha,alpha-trehalase, encoded by (THAPSDRAFT_264365) or (THAPSDRAFT_32782).
- α-D-glucopyranose <-> β-D-glucopyranose in the cytosol. aldose-1-epimerase, encoded by (THAPSDRAFT_269393) or (THAPSDRAFT_9591) or (THAPSDRAFT_15858) or (THAPSDRAFT_31636).

D-sorbitol biosynthesis I
- D-sorbitol 6-phosphate + NADP+ <-> D-glucopyranose 6-phosphate + NADPH + H+ in the cytosol. aldo-keto oxidoreductase, encoded by THAPS_264496.
- α-D-glucose 6-phosphate <-> β-D-fructofuranose 6-phosphate in the cytosol. glucose-6-phosphate isomerase, encoded by (THAPSDRAFT_38266) or (THAPSDRAFT_270302) or (THAPSDRAFT_270301) or (THAPSDRAFT_bd780) or (THAPSDRAFT_39973).

allantoin degradation to ureidoglycolate I (urea producing)
- H2O + allantoate -> (S)-ureidoglycolate + urea in the cytosol. allantoicase-like protein, encoded by THAPSDRAFT_262034.

melibiose degradation
- melibiose + H2O -> Galactose + D-glucopyranose in the cytosol. alpha-D-Glucoside glucohydrolase, encoded by (THAPSDRAFT_31661) or (THAPSDRAFT_261491).

L-threonine degradation III (to methylglyoxal)
- aminoacetone + H2O + dioxygen -> methylglyoxal + ammonium + hydrogen peroxide in the cytosol. Aminoacetone:oxygen oxidoreductase(deaminating)(flavin-containing), encoded by (THAPSDRAFT_8968) or (THAPSDRAFT_1588) or (THAPS_38111) or (THAPS_38039 and THAPSDRAFT_19897 and THAPSDRAFT_38768 and THAPSDRAFT_3375).

4-hydroxy-2(1H)-quinolone biosynthesis
- chorismate + L-glutamine -> H+ + anthranilate + L-glutamate + pyruvate in the cytosol. component II, glutamine amidotransferase, encoded by (THAPSDRAFT_36407) or (THAPSDRAFT_36525) or (THAPSDRAFT_36525 and THAPSDRAFT_36407) or (THAPSDRAFT_261908) or (THAPSDRAFT_268301) or (THAPSDRAFT_30478) or (THAPSDRAFT_5806).

acridone alkaloid biosynthesis
- chorismate + L-glutamine -> H+ + anthranilate + L-glutamate + pyruvate in the cytosol. component II, glutamine amidotransferase, encoded by (THAPSDRAFT_36407) or (THAPSDRAFT_36525) or (THAPSDRAFT_36525 and THAPSDRAFT_36407) or (THAPSDRAFT_261908) or (THAPSDRAFT_268301) or (THAPSDRAFT_30478) or (THAPSDRAFT_5806).

flavonoid biosynthesis (in equisetum)
- naringenin chalcone -> (2S)-naringenin in the cytosol. Naringenin chalcone isomerase, encoded by (THAPS_6896 and THAPSDRAFT_1254) or (THAPSDRAFT_22689 and THAPSDRAFT_bd937) or (THAPSDRAFT_25062 and THAPSDRAFT_42545).

L-arginine degradation VII (arginase 3 pathway)
- H2O + L-arginine <-> urea + L-ornithine in the cytosol. Arg1 arginase 1, encoded by THAPS_35561.
- L-ornithine -> L-proline + ammonium in the cytosol. ornithine cyclodeaminase, encoded by (THAPSDRAFT_260953) or (THAPSDRAFT_268461) or (THAPSDRAFT_268092).

putrescine biosynthesis III
- H2O + L-arginine <-> urea + L-ornithine in the cytosol. Arg1 arginase 1, encoded by THAPS_35561.
- H+ + L-ornithine -> CO2 + putrescine in the cytosol. ornithine decarboxylase, encoded by (THAPSDRAFT_34348) or (THAPSDRAFT_32477).

nitric oxide biosynthesis II (mammals)
- L-aspartate + L-citrulline + ATP -> H+ + L-arginino-succinate + diphosphate + AMP in the cytosol. ASSY, encoded by THAPS_42719.
- L-arginino-succinate <-> L-arginine + fumarate in the cytosol. argininosuccinate lyase, encoded by THAPSDRAFT_29075.

beta-carboline biosynthesis
- L-tryptophan + H+ -> tryptamine + CO2 in the cytosol. L-Tryptophan decarboxy-lyase, encoded by (THAPSDRAFT_264347) or (THAPSDRAFT_31358) or (THAPSDRAFT_14772).

L-tryptophan degradation VI (via tryptamine)
- L-tryptophan + H+ -> tryptamine + CO2 in the cytosol. L-Tryptophan decarboxy-lyase, encoded by (THAPSDRAFT_264347) or (THAPSDRAFT_31358) or (THAPSDRAFT_14772).
- tryptamine + H2O + dioxygen -> ammonium + (indol-3-yl)acetaldehyde + hydrogen peroxide in the cytosol. Tryptamine:oxygen oxidoreductase(deaminating)(flavin-containing), encoded by (THAPSDRAFT_24832) or (THAPSDRAFT_2065) or (THAPSDRAFT_262585).

psilocybin biosynthesis
- L-tryptophan + H+ -> tryptamine + CO2 in the cytosol. L-Tryptophan decarboxy-lyase, encoded by (THAPSDRAFT_264347) or (THAPSDRAFT_31358) or (THAPSDRAFT_14772).
- H+ + 4-hydroxy-L-tryptophan -> 4-hydroxytryptamine + CO2 in the cytosol. RXN-19124, encoded by (THAPSDRAFT_264347) or (THAPSDRAFT_31358) or (THAPSDRAFT_14772).

secologanin and strictosidine biosynthesis
- L-tryptophan + H+ -> tryptamine + CO2 in the cytosol. L-Tryptophan decarboxy-lyase, encoded by (THAPSDRAFT_264347) or (THAPSDRAFT_31358) or (THAPSDRAFT_14772).

hydroxycinnamic acid serotonin amides biosynthesis
- L-tryptophan + H+ -> tryptamine + CO2 in the cytosol. L-Tryptophan decarboxy-lyase, encoded by (THAPSDRAFT_264347) or (THAPSDRAFT_31358) or (THAPSDRAFT_14772).

L-asparagine biosynthesis II
- ATP + L-aspartate + ammonium -> diphosphate + AMP + L-asparagine + H+ in the cytosol. aspartate-ammonia ligase, encoded by THAPSDRAFT_24816.

L-asparagine biosynthesis I
- ATP + L-aspartate + L-glutamine + H2O -> AMP + diphosphate + L-asparagine + L-glutamate + H+ in the cytosol. asparagine synthase, encoded by (THAPSDRAFT_268718) or (THAPSDRAFT_37327) or (THAPS_35584) or (THAPSDRAFT_1882).

L-aspartate biosynthesis
- L-aspartate + 2-oxoglutarate <-> oxaloacetate + L-glutamate in the cytosol. aspartate aminotransferase, encoded by (THAPSDRAFT_2920) or (THAPSDRAFT_12030) or (THAPS_269248) or (THAPSDRAFT_31424) or (THAPSDRAFT_bd878) or (THAPSDRAFT_32485) or (THAPSDRAFT_31394).

L-glutamate degradation II
- L-aspartate + 2-oxoglutarate <-> oxaloacetate + L-glutamate in the cytosol. aspartate aminotransferase, encoded by (THAPSDRAFT_2920) or (THAPSDRAFT_12030) or (THAPS_269248) or (THAPSDRAFT_31424) or (THAPSDRAFT_bd878) or (THAPSDRAFT_32485) or (THAPSDRAFT_31394).

L-aspartate degradation I
- L-aspartate + 2-oxoglutarate <-> oxaloacetate + L-glutamate in the cytosol. aspartate aminotransferase, encoded by (THAPSDRAFT_2920) or (THAPSDRAFT_12030) or (THAPS_269248) or (THAPSDRAFT_31424) or (THAPSDRAFT_bd878) or (THAPSDRAFT_32485) or (THAPSDRAFT_31394).

L-aspartate degradation II
- L-aspartate + 2-oxoglutarate <-> oxaloacetate + L-glutamate in the cytosol. aspartate aminotransferase, encoded by (THAPSDRAFT_2920) or (THAPSDRAFT_12030) or (THAPS_269248) or (THAPSDRAFT_31424) or (THAPSDRAFT_bd878) or (THAPSDRAFT_32485) or (THAPSDRAFT_31394).
- (S)-malate + NAD+ <-> oxaloacetate + NADH + H+ in the cytosol. cytosolic malate dehydrogenase, encoded by (THAPS_41425) or (THAPS_6835) or (THAPSDRAFT_20726) or (THAPSDRAFT_19541) or (THAPSDRAFT_25953).

L-asparagine degradation III (mammalian)
- L-asparagine + H2O -> L-aspartate + ammonium in the cytosol. L-aspariginase I, encoded by (THAPS_7120) or (THAPS_7025).
- L-aspartate + 2-oxoglutarate <-> oxaloacetate + L-glutamate in the cytosol. aspartate aminotransferase, encoded by (THAPSDRAFT_2920) or (THAPSDRAFT_12030) or (THAPS_269248) or (THAPSDRAFT_31424) or (THAPSDRAFT_bd878) or (THAPSDRAFT_32485) or (THAPSDRAFT_31394).

superpathway of L-aspartate and L-asparagine biosynthesis
- L-asparagine + H2O -> L-aspartate + ammonium in the cytosol. L-aspariginase I, encoded by (THAPS_7120) or (THAPS_7025).

L-asparagine degradation I
- L-asparagine + H2O -> L-aspartate + ammonium in the cytosol. L-aspariginase I, encoded by (THAPS_7120) or (THAPS_7025).

3-dehydroquinate biosynthesis II (archaea)
- L-aspartate 4-semialdehyde + phosphate + NADP+ <-> L-aspartyl-4-phosphate + NADPH + H+ in the cytosol. aspartate-semialdehyde dehydrogenase, encoded by THAPSDRAFT_32577.
- L-aspartate + ATP -> L-aspartyl-4-phosphate + ADP in the cytosol. bifunctional aspartokinase/homoserine dehydrogenase, encoded by (THAPS_29008) or (THAPSDRAFT_269371) or (THAPSDRAFT_5630) or (THAPSDRAFT_bd1023).

grixazone biosynthesis
- L-aspartate 4-semialdehyde + phosphate + NADP+ <-> L-aspartyl-4-phosphate + NADPH + H+ in the cytosol. aspartate-semialdehyde dehydrogenase, encoded by THAPSDRAFT_32577.
- L-aspartate + ATP -> L-aspartyl-4-phosphate + ADP in the cytosol. bifunctional aspartokinase/homoserine dehydrogenase, encoded by (THAPS_29008) or (THAPSDRAFT_269371) or (THAPSDRAFT_5630) or (THAPSDRAFT_bd1023).

L-methionine biosynthesis IV
- L-aspartate 4-semialdehyde + phosphate + NADP+ <-> L-aspartyl-4-phosphate + NADPH + H+ in the cytosol. aspartate-semialdehyde dehydrogenase, encoded by THAPSDRAFT_32577.
- L-aspartate + ATP -> L-aspartyl-4-phosphate + ADP in the cytosol. bifunctional aspartokinase/homoserine dehydrogenase, encoded by (THAPS_29008) or (THAPSDRAFT_269371) or (THAPSDRAFT_5630) or (THAPSDRAFT_bd1023).

platensimycin biosynthesis
- L-aspartate 4-semialdehyde + phosphate + NADP+ <-> L-aspartyl-4-phosphate + NADPH + H+ in the cytosol. aspartate-semialdehyde dehydrogenase, encoded by THAPSDRAFT_32577.
- L-aspartate + ATP -> L-aspartyl-4-phosphate + ADP in the cytosol. bifunctional aspartokinase/homoserine dehydrogenase, encoded by (THAPS_29008) or (THAPSDRAFT_269371) or (THAPSDRAFT_5630) or (THAPSDRAFT_bd1023).

ectoine biosynthesis
- L-aspartate 4-semialdehyde + phosphate + NADP+ <-> L-aspartyl-4-phosphate + NADPH + H+ in the cytosol. aspartate-semialdehyde dehydrogenase, encoded by THAPSDRAFT_32577.
- L-aspartate + ATP -> L-aspartyl-4-phosphate + ADP in the cytosol. bifunctional aspartokinase/homoserine dehydrogenase, encoded by (THAPS_29008) or (THAPSDRAFT_269371) or (THAPSDRAFT_5630) or (THAPSDRAFT_bd1023).